# Pyrimidine metabolism - Haemophilus influenzae 477
KEGG pathway hiw00240
Organism: Haemophilus influenzae 477 (Prokaryotes > Bacteria > other Gammaproteobacteria > Haemophilus)
Genes are placed on KEGG's reference pathway by orthology. The organism may not use every step.
Class: Metabolism > Nucleotide metabolism

[Pyrimidine deoxyribonucleotide biosynthesis, UDP => dTTP (module M00938, complete in this genome)]
1. UDP => dUDP. dUDP + Thioredoxin disulfide + H2O <=> Thioredoxin + UDP (R02018, EC 1.17.4.1). Catalysed by ribonucleoside-diphosphate reductase alpha chain: nrdA (NTHI477_00444); ribonucleoside-diphosphate reductase beta chain: nrdB (NTHI477_00445).
2. dUDP <=> dUTP. ATP + dUDP <=> ADP + dUTP (R02331, EC 2.7.4.6). Catalysed by nucleoside-diphosphate kinase: ndk (NTHI477_00835).
3. dUTP => dUMP. dUTP + H2O <=> dUMP + Diphosphate (R02100, EC 3.6.1.23). Catalysed by dUTP diphosphatase: dut (NTHI477_00753).
4. dUMP => dTMP. dUMP + 5,10-Methylenetetrahydrofolate <=> Dihydrofolate + dTMP (R02101, EC 2.1.1.45). Catalysed by thymidylate synthase: thyA (NTHI477_00806).
5. dTMP => dTDP. ATP + dTMP <=> ADP + dTDP (R02094, EC 2.7.4.9). Catalysed by dTMP kinase: tmk (NTHI477_01571).
6. dTDP <=> dTTP. ATP + dTDP <=> ADP + dTTP (R02093, EC 2.7.4.6). Catalysed by nucleoside-diphosphate kinase: ndk.

[Pyrimidine ribonucleotide biosynthesis, UMP => UDP/UTP,CDP/CTP (module M00052, complete in this genome)]
1. UMP <=> UDP. ATP + UMP <=> ADP + UDP (R00158, EC 2.7.4.22). Catalysed by uridylate kinase: pyrH (NTHI477_00668).
2. UDP <=> UTP. ATP + UDP <=> ADP + UTP (R00156, EC 2.7.4.6). Catalysed by nucleoside-diphosphate kinase: ndk.
3. UTP => CTP. ATP + UTP + Ammonia <=> ADP + Orthophosphate + CTP (R00571, EC 6.3.4.2). Catalysed by CTP synthase: pyrG (NTHI477_00657). Alternatively: ATP + UTP + L-Glutamine + H2O <=> ADP + Orthophosphate + CTP + L-Glutamate (R00573, EC 6.3.4.2). Catalysed by CTP synthase: pyrG.
4. CTP <=> CDP. ATP + CDP <=> ADP + CTP (R00570, EC 2.7.4.6). Catalysed by nucleoside-diphosphate kinase: ndk.

[Deoxyribonucleotide biosynthesis, ADP/GDP/CDP/UDP => dATP/dGTP/dCTP/dUTP (module M00053, complete in this genome)]
1. ADP => dADP. dADP + Thioredoxin disulfide + H2O <=> Thioredoxin + ADP (R02017, EC 1.17.4.1). Catalysed by ribonucleoside-diphosphate reductase alpha chain: nrdA; ribonucleoside-diphosphate reductase beta chain: nrdB.
2. dADP => dATP. ATP + dADP <=> ADP + dATP (R01137, EC 2.7.4.6). Catalysed by nucleoside-diphosphate kinase: ndk.
3. New starting compound: GDP => dGDP. dGDP + Thioredoxin disulfide + H2O <=> GDP + Thioredoxin (R02019, EC 1.17.4.1). Catalysed by ribonucleoside-diphosphate reductase alpha chain: nrdA; ribonucleoside-diphosphate reductase beta chain: nrdB.
4. dGDP => dGTP. ATP + dGDP <=> ADP + dGTP (R01857, EC 2.7.4.6). Catalysed by nucleoside-diphosphate kinase: ndk.
5. New starting compound: CDP => dCDP. dCDP + Thioredoxin disulfide + H2O <=> Thioredoxin + CDP (R02024, EC 1.17.4.1). Catalysed by ribonucleoside-diphosphate reductase alpha chain: nrdA; ribonucleoside-diphosphate reductase beta chain: nrdB.
6. dCDP <=> dCTP. ATP + dCDP <=> ADP + dCTP (R02326, EC 2.7.4.6). Catalysed by nucleoside-diphosphate kinase: ndk.
7. New starting compound: UDP => dUDP. Reaction R02018 (nrdA, nrdB), as in step 1 of module M00938.
8. dUDP <=> dUTP. Reaction R02331 (ndk), as in step 2 of module M00938.

[De novo pyrimidine biosynthesis, glutamine (+ PRPP) => UMP (module M00051, partly present)]
1. L-Glutamine => Carbamoyl phosphate. Reaction R00575. No gene is listed for this step.
2. Carbamoyl phosphate => N-Carbamoyl-L-aspartate. Reaction R01397. No gene is listed for this step.
3. N-Carbamoyl-L-aspartate <=> (S)-Dihydroorotate. Reaction R01993. No gene is listed for this step.
4. (S)-Dihydroorotate <=> Orotate. (S)-Dihydroorotate + Quinone <=> Orotate + Hydroquinone (R01868, EC 1.3.5.2). Catalysed by dihydroorotate dehydrogenase: pyrD (NTHI477_00255).
5. Orotate + 5-Phospho-alpha-D-ribose 1-diphosphate <=> Orotidine 5'-phosphate. Orotidine 5'-phosphate + Diphosphate <=> Orotate + 5-Phospho-alpha-D-ribose 1-diphosphate (R01870, EC 2.4.2.10). Catalysed by orotate phosphoribosyltransferase: pyrE (NTHI477_01313).
6. Orotidine 5'-phosphate => UMP. Orotidine 5'-phosphate <=> UMP + CO2 (R00965, EC 4.1.1.23). Catalysed by orotidine-5'-phosphate decarboxylase: pyrF (NTHI477_00428).

[Further reactions]
- 3-Oxopropanoate => 3-Hydroxypropanoate. 3-Hydroxypropanoate + NADP+ <=> 3-Oxopropanoate + NADPH + H+ (R09289, EC 1.1.1.-). Catalysed by 3-hydroxy acid dehydrogenase / malonic semialdehyde reductase: ydfG (NTHI477_00212).
- Uracil => UMP. UMP + Diphosphate <=> Uracil + 5-Phospho-alpha-D-ribose 1-diphosphate (R00966, EC 2.4.2.9). Catalysed by uracil phosphoribosyltransferase: upp (NTHI477_00424); pyrimidine operon attenuation protein / uracil phosphoribosyltransferase: pyrR (NTHI477_01574).
- UMP => Uridine. UMP + H2O <=> Uridine + Orthophosphate (R00963, EC 3.1.3.5). Catalysed by 5'-nucleotidase: NTHI477_00146; 5'/3'-nucleotidase: surE (NTHI477_01798); 5'-nucleotidase / UDP-sugar diphosphatase: NTHI477_01238.
- Uridine => UMP. ATP + Uridine <=> ADP + UMP (R00964, EC 2.7.1.48). Catalysed by uridine kinase: udk (NTHI477_01163).
- Uridine => UMP. UTP + Uridine <=> UDP + UMP (R00967). Catalysed by uridine kinase: udk.
- Uridine => UMP. GTP + Uridine <=> GDP + UMP (R00968, EC 2.7.1.48). Catalysed by uridine kinase: udk.
- Uridine => UMP. ITP + Uridine <=> IDP + UMP (R00970). Catalysed by uridine kinase: udk.
- Uridine <=> Uracil. Uridine + Orthophosphate <=> Uracil + alpha-D-Ribose 1-phosphate (R01876, EC 2.4.2.3). Catalysed by uridine phosphorylase: udp (NTHI477_01325).
- Uridine => UMP. dGTP + Uridine <=> dGDP + UMP (R01880). Catalysed by uridine kinase: udk.
- Uridine => UMP. dTTP + Uridine <=> dTDP + UMP (R02097). Catalysed by uridine kinase: udk.
- Uridine => UMP. dCTP + Uridine <=> dCDP + UMP (R02327). Catalysed by uridine kinase: udk.
- Uridine => UMP. dUTP + Uridine <=> dUDP + UMP (R02332). Catalysed by uridine kinase: udk.
- dUMP => dUDP. ATP + dUMP <=> ADP + dUDP (R02098, EC 2.7.4.9). Catalysed by dTMP kinase: tmk.
- dUMP => Deoxyuridine. dUMP + H2O <=> Deoxyuridine + Orthophosphate (R02102, EC 3.1.3.5). Catalysed by 5'-nucleotidase: NTHI477_00146; 5'/3'-nucleotidase: surE; 5'-nucleotidase / UDP-sugar diphosphatase: NTHI477_01238.
- Deoxyuridine => dUMP. ATP + Deoxyuridine <=> ADP + dUMP (R02099, EC 2.7.1.21). Catalysed by thymidine kinase: tdk (NTHI477_01638).
- Deoxyuridine <=> Uracil. Deoxyuridine + Orthophosphate <=> Uracil + 2-Deoxy-D-ribose 1-phosphate (R02484, EC 2.4.2.3). Catalysed by uridine phosphorylase: udp.
- dTMP => Thymidine. dTMP + H2O <=> Thymidine + Orthophosphate (R01569, EC 3.1.3.5). Catalysed by 5'-nucleotidase: NTHI477_00146; 5'/3'-nucleotidase: surE; 5'-nucleotidase / UDP-sugar diphosphatase: NTHI477_01238.
- Thymidine => dTMP. ATP + Thymidine <=> ADP + dTMP (R01567, EC 2.7.1.21). Catalysed by thymidine kinase: tdk.
- dTTP => dTMP. dTTP + H2O <=> dTMP + Diphosphate (R11323, EC 3.6.1.9). Catalysed by nucleoside triphosphate diphosphatase: mazG (NTHI477_01575).
- UTP => UMP. UTP + H2O <=> UMP + Diphosphate (R00662, EC 3.6.1.9). Catalysed by nucleoside triphosphate diphosphatase: mazG.
- UTP => dUTP. UTP + Formate <=> dUTP + CO2 + H2O (R11635, EC 1.1.98.6). Catalysed by ribonucleoside-triphosphate reductase (formate): nrdD (NTHI477_01104).
- CTP => CMP. CTP + H2O <=> CMP + Diphosphate (R00515, EC 3.6.1.9). Catalysed by nucleoside triphosphate diphosphatase: mazG.
- Cytidine => CMP. ATP + Cytidine <=> ADP + CMP (R00513, EC 2.7.1.48). Catalysed by uridine kinase: udk.
- CMP => Cytidine. CMP + H2O <=> Cytidine + Orthophosphate (R00511, EC 3.1.3.5). Catalysed by 5'-nucleotidase: NTHI477_00146; 5'/3'-nucleotidase: surE; 5'-nucleotidase / UDP-sugar diphosphatase: NTHI477_01238.
- Cytidine => CMP. UTP + Cytidine <=> UDP + CMP (R00516). Catalysed by uridine kinase: udk.
- CMP <=> CDP. ATP + CMP <=> ADP + CDP (R00512, EC 2.7.4.25). Catalysed by CMP/dCMP kinase: cmk_1 (NTHI477_00433).
- dCMP => Deoxycytidine. dCMP + H2O <=> Deoxycytidine + Orthophosphate (R01664, EC 3.1.3.5). Catalysed by 5'-nucleotidase: NTHI477_00146; 5'/3'-nucleotidase: surE; 5'-nucleotidase / UDP-sugar diphosphatase: NTHI477_01238.
- dCMP <=> dCDP. ATP + dCMP <=> ADP + dCDP (R01665, EC 2.7.4.25). Catalysed by CMP/dCMP kinase: cmk_1.
- 2'-Deoxy-5-hydroxymethylcytidine-5'-diphosphate => 2'-Deoxy-5-hydroxymethylcytidine-5'-triphosphate. 2'-Deoxy-5-hydroxymethylcytidine-5'-diphosphate + ATP <=> 2'-Deoxy-5-hydroxymethylcytidine-5'-triphosphate + ADP (R00139, EC 2.7.4.6). Catalysed by nucleoside-diphosphate kinase: ndk.
- Deoxycytidine => Deoxyuridine. Deoxycytidine + H2O <=> Deoxyuridine + Ammonia (R02485, EC 3.5.4.5). Catalysed by cytidine deaminase: cdd (NTHI477_00312).
- dCTP => dUTP. dCTP + H2O <=> dUTP + Ammonia (R02325, EC 3.5.4.13). Catalysed by dCTP deaminase: dcd (NTHI477_01164).
- Cytidine => CMP. GTP + Cytidine <=> GDP + CMP (R00517, EC 2.7.1.48). Catalysed by uridine kinase: udk.
- Cytidine => CMP. dATP + Cytidine <=> dADP + CMP (R01548). Catalysed by uridine kinase: udk.
- Cytidine => Uridine. Cytidine + H2O <=> Uridine + Ammonia (R01878, EC 3.5.4.5). Catalysed by cytidine deaminase: cdd.
- Cytidine => CMP. dGTP + Cytidine <=> dGDP + CMP (R02091). Catalysed by uridine kinase: udk.
- Cytidine => CMP. dCTP + Cytidine <=> dCDP + CMP (R02371). Catalysed by uridine kinase: udk.
- Cytidine => CMP. dUTP + Cytidine <=> dUDP + CMP (R02372). Catalysed by uridine kinase: udk.
- CTP => dCTP. CTP + Formate <=> dCTP + CO2 + H2O (R11636, EC 1.1.98.6). Catalysed by ribonucleoside-triphosphate reductase (formate): nrdD.
- 2',3'-Cyclic UMP => 3'-UMP. 2',3'-Cyclic UMP + H2O <=> 3'-UMP (R03538, EC 3.1.4.16). Catalysed by 2',3'-cyclic-nucleotide 2'-phosphodiesterase / 3'-nucleotidase: cpdB (NTHI477_01694).
- 3'-UMP => Uridine. 3'-UMP + H2O <=> Uridine + Orthophosphate (R01877, EC 3.1.3.6). Catalysed by 2',3'-cyclic-nucleotide 2'-phosphodiesterase / 3'-nucleotidase: cpdB; 5'/3'-nucleotidase: surE.
- 2',3'-Cyclic CMP => 3'-CMP. 2',3'-Cyclic CMP + H2O <=> 3'-CMP (R03929, EC 3.1.4.16). Catalysed by 2',3'-cyclic-nucleotide 2'-phosphodiesterase / 3'-nucleotidase: cpdB.
- 3'-CMP => Cytidine. 3'-CMP + H2O <=> Cytidine + Orthophosphate (R02370, EC 3.1.3.6). Catalysed by 2',3'-cyclic-nucleotide 2'-phosphodiesterase / 3'-nucleotidase: cpdB; 5'/3'-nucleotidase: surE.

[Modules complete in this genome]
- Pyrimidine ribonucleotide biosynthesis, UMP => UDP/UTP,CDP/CTP (M00052)
- Deoxyribonucleotide biosynthesis, ADP/GDP/CDP/UDP => dATP/dGTP/dCTP/dUTP (M00053)
- Pyrimidine deoxyribonucleotide biosynthesis, UDP => dTTP (M00938)
